Cardiolipin Biosynthesis CL(18:1(9Z)/20:4(5Z,8Z,11Z,14Z)/22:5(7Z,10Z,13Z,16Z,19Z)/16:1(9Z)) (SMP0654577)

Organism: Rattus norvegicus
Category: Metabolite Pathway / Metabolic

Summary
Cardiolipin (CL) is an important component of the inner mitochondrial membrane where it constitutes about 20% of the total lipid composition. It is essential for the optimal function of numerous enzymes that are involved in mitochondrial energy metabolism (Wikipedia). Cardiolipin biosynthesis occurs mainly in the mitochondria, but there also exists an alternative synthesis route for CDP-diacylglycerol that takes place in the endoplasmic reticulum. This second route may supplement this pathway. All membrane-localized enzymes are coloured dark green in the image. First, dihydroxyacetone phosphate (or glycerone phosphate) from glycolysis is used by the cytosolic enzyme glycerol-3-phosphate dehydrogenase [NAD(+)] to synthesize sn-glycerol 3-phosphate. Second, the mitochondrial outer membrane enzyme glycerol-3-phosphate acyltransferase esterifies an acyl-group to the sn-1 position of sn-glycerol 3-phosphate to form 1-acyl-sn-glycerol 3-phosphate (lysophosphatidic acid or LPA). Third, the enzyme 1-acyl-sn-glycerol-3-phosphate acyltransferase converts LPA into phosphatidic acid (PA or 1,2-diacyl-sn-glycerol 3-phosphate) by esterifying an acyl-group to the sn-2 position of the glycerol backbone. PA is then transferred to the inner mitochondrial membrane to continue cardiolipin synthesis. Fourth, magnesium-dependent phosphatidate cytidylyltransferase catalyzes the conversion of PA into CDP-diacylglycerol. Fifth, CDP-diacylglycerol--glycerol-3-phosphate 3-phosphatidyltransferase synthesizes phosphatidylglycerophosphate (PGP). Sixth, phosphatidylglycerophosphatase and protein-tyrosine phosphatase dephosphorylates PGP to form phosphatidylglycerol (PG). Last, cardiolipin synthase catalyzes the synthesis of cardiolipin by transferring a phosphatidyl group from a second CDP-diacylglycerol to PG. It requires a divalent metal cation cofactor.

References
PMID 15057822, PMID 22673903, PMID 15489334, PMID 15632090